# Selenocompound metabolism - Leptospira borgpetersenii JB197
KEGG pathway lbj00450
Organism: Leptospira borgpetersenii JB197 (Prokaryotes > Bacteria > Spirochaetota > Leptospira)
The steps and any description are KEGG's general ones. This genome's genes are matched to them by orthology.
Class: Metabolism > Metabolism of other amino acids

[Reactions]
  L-Selenocysteine => L-Alanine + Hydrogen selenide. L-Selenocysteine + Reduced acceptor <=> Hydrogen selenide + L-Alanine + Acceptor (R03599, EC 4.4.1.16). Catalysed by cysteine desulfurase / selenocysteine lyase: csdB (LBJ_2443).
  Selenate => Adenylyl selenate. ATP + Selenate <=> Diphosphate + Adenylyl selenate (R04929, EC 2.7.7.4). Catalysed by sulfate adenylyltransferase subunit 1: cysN (LBJ_2840); sulfate adenylyltransferase subunit 2: cysH-2 (LBJ_2841).
  L-Selenocysteine => L-Selenocystathionine. O-Phosphorylhomoserine + L-Selenocysteine <=> L-Selenocystathionine + Orthophosphate (R04944, EC 2.5.1.48). Catalysed by cystathionine gamma-synthase: LBJ_0092.
  Selenohomocysteine => L-Selenomethionine. Selenohomocysteine + 5-Methyltetrahydropteroyltri-L-glutamate <=> L-Selenomethionine + Tetrahydropteroyltri-L-glutamate (R09365, EC 2.1.1.13). Catalysed by 5-methyltetrahydrofolate--homocysteine methyltransferase: metH (LBJ_4091).
  L-Selenomethionine => Selenomethionyl-tRNA(Met). ATP + L-Selenomethionine + tRNA(Met) <=> AMP + Diphosphate + Selenomethionyl-tRNA(Met) (R04773, EC 6.1.1.10). Catalysed by methionyl-tRNA synthetase: metG (LBJ_2519).
  L-Selenocysteine => L-Selenocystathionine. O-Succinyl-L-homoserine + L-Selenocysteine <=> L-Selenocystathionine + Succinate (R04946, EC 2.5.1.48). Catalysed by cystathionine gamma-synthase: LBJ_0092.
  Selenite => Hydrogen selenide. Hydrogen selenide + 3 NADP+ + 3 H2O <=> Selenite + 3 NADPH + 5 H+ (R03596, EC 1.8.1.9). Catalysed by thioredoxin reductase (NADPH): trxB (LBJ_1491).
  Methylselenic acid => Methaneselenol. 2 NADPH + 2 H+ + Methylselenic acid <=> 2 NADP+ + 2 H2O + Methaneselenol (R09372, EC 1.8.1.9). Catalysed by thioredoxin reductase (NADPH): trxB.

[Other genes on the map]
  csdB (LBJ_4131): Selenocysteine lyase
